Metabolic pathways - Chromobacterium haemolyticum (part 1 of 9)
KEGG pathway chae01100
Organism: Chromobacterium haemolyticum (Prokaryotes > Bacteria > Betaproteobacteria > Chromobacterium)
Derived from the reference map by orthology, which does not show that the pathway is active here.
Class: Pathway map

Fatty acid biosynthesis, elongation (module M00083, complete in this genome):
Step 1: Acetyl-[acyl-carrier protein] + Malonyl-[acyl-carrier protein] <=> Acetoacetyl-[acp]. Acetyl-[acyl-carrier protein] + Malonyl-[acyl-carrier protein] <=> Acetoacetyl-[acp] + CO2 + Acyl-carrier protein (R04355, EC 2.3.1.179, 2.3.1.41). Catalysed by 3-oxoacyl-[acyl-carrier-protein] synthase I: fabB (CH06BL_35330), CH06BL_35380; 3-oxoacyl-[acyl-carrier-protein] synthase II: CH06BL_11060, CH06BL_35350.
Step 2: Acetoacetyl-[acp] <=> (3R)-3-Hydroxybutanoyl-[acyl-carrier protein]. (3R)-3-Hydroxybutanoyl-[acyl-carrier protein] + NADP+ <=> Acetoacetyl-[acp] + NADPH + H+ (R04533, EC 1.1.1.100). Catalysed by 3-oxoacyl-[acyl-carrier protein] reductase: speA (CH06BL_06050), fabG (CH06BL_11040), fabG (CH06BL_18290), CH06BL_23370, CH06BL_33880, fabG (CH06BL_35360), fabG (CH06BL_39510).
Step 3: (3R)-3-Hydroxybutanoyl-[acyl-carrier protein] <=> But-2-enoyl-[acyl-carrier protein]. (3R)-3-Hydroxybutanoyl-[acyl-carrier protein] <=> But-2-enoyl-[acyl-carrier protein] + H2O (R04428, EC 4.2.1.59). Catalysed by 3-hydroxyacyl-[acyl-carrier-protein] dehydratase: fabZ (CH06BL_16090), CH06BL_35460, fabZ (CH06BL_39540).
Step 4: But-2-enoyl-[acyl-carrier protein] <=> Butyryl-[acp]. Butyryl-[acp] + NAD+ <=> But-2-enoyl-[acyl-carrier protein] + NADH + H+ (R04429, EC 1.3.1.9). Catalysed by enoyl-[acyl-carrier protein] reductase I: CH06BL_06290, CH06BL_14440. Alternatively: Butyryl-[acp] + NADP+ <=> But-2-enoyl-[acyl-carrier protein] + NADPH + H+ (R04430, EC 1.3.1.10). Catalysed by enoyl-[acyl-carrier protein] reductase I: CH06BL_06290, CH06BL_14440.
Step 5: Butyryl-[acp] + Malonyl-[acyl-carrier protein] <=> 3-Oxohexanoyl-[acp]. Butyryl-[acp] + Malonyl-[acyl-carrier protein] <=> 3-Oxohexanoyl-[acp] + CO2 + Acyl-carrier protein (R04952, EC 2.3.1.179, 2.3.1.41). Catalysed by 3-oxoacyl-[acyl-carrier-protein] synthase I: fabB, CH06BL_35380; 3-oxoacyl-[acyl-carrier-protein] synthase II: CH06BL_11060, CH06BL_35350.
Step 6: 3-Oxohexanoyl-[acp] <=> (3R)-3-Hydroxyhexanoyl-[acyl-carrier protein]. (3R)-3-Hydroxyhexanoyl-[acyl-carrier protein] + NADP+ <=> 3-Oxohexanoyl-[acp] + NADPH + H+ (R04953, EC 1.1.1.100). Catalysed by 3-oxoacyl-[acyl-carrier protein] reductase: speA, fabG, CH06BL_23370, CH06BL_33880.
Step 7: (3R)-3-Hydroxyhexanoyl-[acyl-carrier protein] <=> trans-Hex-2-enoyl-[acp]. (3R)-3-Hydroxyhexanoyl-[acyl-carrier protein] <=> trans-Hex-2-enoyl-[acp] + H2O (R04954, EC 4.2.1.59). Catalysed by 3-hydroxyacyl-[acyl-carrier-protein] dehydratase: fabZ, CH06BL_35460.
Step 8: trans-Hex-2-enoyl-[acp] <=> Hexanoyl-[acp]. Hexanoyl-[acp] + NAD+ <=> trans-Hex-2-enoyl-[acp] + NADH + H+ (R04955, EC 1.3.1.9). Catalysed by enoyl-[acyl-carrier protein] reductase I: CH06BL_06290, CH06BL_14440. Alternatively: Hexanoyl-[acp] + NADP+ <=> trans-Hex-2-enoyl-[acp] + NADPH + H+ (R04956, EC 1.3.1.10). Catalysed by enoyl-[acyl-carrier protein] reductase I: CH06BL_06290, CH06BL_14440.
Step 9: Hexanoyl-[acp] + Malonyl-[acyl-carrier protein] <=> 3-Oxooctanoyl-[acp]. Hexanoyl-[acp] + Malonyl-[acyl-carrier protein] <=> 3-Oxooctanoyl-[acp] + CO2 + Acyl-carrier protein (R04957, EC 2.3.1.179, 2.3.1.41). Catalysed by 3-oxoacyl-[acyl-carrier-protein] synthase I: fabB, CH06BL_35380; 3-oxoacyl-[acyl-carrier-protein] synthase II: CH06BL_11060, CH06BL_35350.
Step 10: 3-Oxooctanoyl-[acp] <=> (3R)-3-Hydroxyoctanoyl-[acyl-carrier protein]. (3R)-3-Hydroxyoctanoyl-[acyl-carrier protein] + NADP+ <=> 3-Oxooctanoyl-[acp] + NADPH + H+ (R04536, EC 1.1.1.100). Catalysed by 3-oxoacyl-[acyl-carrier protein] reductase: speA, fabG, CH06BL_23370, CH06BL_33880.
Step 11: (3R)-3-Hydroxyoctanoyl-[acyl-carrier protein] <=> trans-Oct-2-enoyl-[acp]. (3R)-3-Hydroxyoctanoyl-[acyl-carrier protein] <=> trans-Oct-2-enoyl-[acp] + H2O (R04537, EC 4.2.1.59). Catalysed by 3-hydroxyacyl-[acyl-carrier-protein] dehydratase: fabZ, CH06BL_35460.
Step 12: trans-Oct-2-enoyl-[acp] <=> Octanoyl-[acp]. Octanoyl-[acp] + NAD+ <=> trans-Oct-2-enoyl-[acp] + NADH + H+ (R04958, EC 1.3.1.9). Catalysed by enoyl-[acyl-carrier protein] reductase I: CH06BL_06290, CH06BL_14440. Alternatively: Octanoyl-[acp] + NADP+ <=> trans-Oct-2-enoyl-[acp] + NADPH + H+ (R04959, EC 1.3.1.10). Catalysed by enoyl-[acyl-carrier protein] reductase I: CH06BL_06290, CH06BL_14440.
Step 13: Octanoyl-[acp] + Malonyl-[acyl-carrier protein] <=> 3-Oxodecanoyl-[acp]. Octanoyl-[acp] + Malonyl-[acyl-carrier protein] <=> 3-Oxodecanoyl-[acp] + CO2 + Acyl-carrier protein (R04960, EC 2.3.1.179, 2.3.1.41). Catalysed by 3-oxoacyl-[acyl-carrier-protein] synthase I: fabB, CH06BL_35380; 3-oxoacyl-[acyl-carrier-protein] synthase II: CH06BL_11060, CH06BL_35350.
Step 14: 3-Oxodecanoyl-[acp] <=> (3R)-3-Hydroxydecanoyl-[acyl-carrier protein]. (3R)-3-Hydroxydecanoyl-[acyl-carrier protein] + NADP+ <=> 3-Oxodecanoyl-[acp] + NADPH (R04534, EC 1.1.1.100). Catalysed by 3-oxoacyl-[acyl-carrier protein] reductase: speA, fabG, CH06BL_23370, CH06BL_33880.
Step 15: (3R)-3-Hydroxydecanoyl-[acyl-carrier protein] <=> trans-Dec-2-enoyl-[acp]. (3R)-3-Hydroxydecanoyl-[acyl-carrier protein] <=> trans-Dec-2-enoyl-[acp] + H2O (R04535, EC 4.2.1.59). Catalysed by 3-hydroxyacyl-[acyl-carrier-protein] dehydratase: fabZ, CH06BL_35460.
Step 16: trans-Dec-2-enoyl-[acp] <=> Decanoyl-[acp]. Decanoyl-[acp] + NAD+ <=> trans-Dec-2-enoyl-[acp] + NADH + H+ (R04961, EC 1.3.1.9). Catalysed by enoyl-[acyl-carrier protein] reductase I: CH06BL_06290, CH06BL_14440. Alternatively: Decanoyl-[acp] + NADP+ <=> trans-Dec-2-enoyl-[acp] + NADPH + H+ (R04962, EC 1.3.1.10). Catalysed by enoyl-[acyl-carrier protein] reductase I: CH06BL_06290, CH06BL_14440.
Step 17: Decanoyl-[acp] + Malonyl-[acyl-carrier protein] <=> 3-Oxododecanoyl-[acp]. Decanoyl-[acp] + Malonyl-[acyl-carrier protein] <=> 3-Oxododecanoyl-[acp] + CO2 + Acyl-carrier protein (R04963, EC 2.3.1.179, 2.3.1.41). Catalysed by 3-oxoacyl-[acyl-carrier-protein] synthase I: fabB, CH06BL_35380; 3-oxoacyl-[acyl-carrier-protein] synthase II: CH06BL_11060, CH06BL_35350.
Step 18: 3-Oxododecanoyl-[acp] <=> (3R)-3-Hydroxydodecanoyl-[acyl-carrier protein]. (3R)-3-Hydroxydodecanoyl-[acyl-carrier protein] + NADP+ <=> 3-Oxododecanoyl-[acp] + NADPH + H+ (R04964, EC 1.1.1.100). Catalysed by 3-oxoacyl-[acyl-carrier protein] reductase: speA, fabG, CH06BL_23370, CH06BL_33880.
Step 19: (3R)-3-Hydroxydodecanoyl-[acyl-carrier protein] <=> trans-Dodec-2-enoyl-[acp]. (3R)-3-Hydroxydodecanoyl-[acyl-carrier protein] <=> trans-Dodec-2-enoyl-[acp] + H2O (R04965, EC 4.2.1.59). Catalysed by 3-hydroxyacyl-[acyl-carrier-protein] dehydratase: fabZ, CH06BL_35460.
Step 20: trans-Dodec-2-enoyl-[acp] <=> Dodecanoyl-[acyl-carrier protein]. Dodecanoyl-[acyl-carrier protein] + NAD+ <=> trans-Dodec-2-enoyl-[acp] + NADH + H+ (R04724, EC 1.3.1.9). Catalysed by enoyl-[acyl-carrier protein] reductase I: CH06BL_06290, CH06BL_14440. Alternatively: Dodecanoyl-[acyl-carrier protein] + NADP+ <=> trans-Dodec-2-enoyl-[acp] + NADPH + H+ (R04725, EC 1.3.1.10). Catalysed by enoyl-[acyl-carrier protein] reductase I: CH06BL_06290, CH06BL_14440.
Step 21: Dodecanoyl-[acyl-carrier protein] + Malonyl-[acyl-carrier protein] <=> 3-Oxotetradecanoyl-[acp]. Dodecanoyl-[acyl-carrier protein] + Malonyl-[acyl-carrier protein] <=> 3-Oxotetradecanoyl-[acp] + CO2 + Acyl-carrier protein (R04726, EC 2.3.1.179, 2.3.1.41). Catalysed by 3-oxoacyl-[acyl-carrier-protein] synthase I: fabB, CH06BL_35380; 3-oxoacyl-[acyl-carrier-protein] synthase II: CH06BL_11060, CH06BL_35350.
Step 22: 3-Oxotetradecanoyl-[acp] <=> (3R)-3-Hydroxytetradecanoyl-[acyl-carrier protein]. (3R)-3-Hydroxytetradecanoyl-[acyl-carrier protein] + NADP+ <=> 3-Oxotetradecanoyl-[acp] + NADPH + H+ (R04566, EC 1.1.1.100). Catalysed by 3-oxoacyl-[acyl-carrier protein] reductase: speA, fabG, CH06BL_23370, CH06BL_33880.
Step 23: (3R)-3-Hydroxytetradecanoyl-[acyl-carrier protein] <=> trans-Tetradec-2-enoyl-[acp]. (3R)-3-Hydroxytetradecanoyl-[acyl-carrier protein] <=> trans-Tetradec-2-enoyl-[acp] + H2O (R04568, EC 4.2.1.59). Catalysed by 3-hydroxyacyl-[acyl-carrier-protein] dehydratase: fabZ, CH06BL_35460.
Step 24: trans-Tetradec-2-enoyl-[acp] <=> Tetradecanoyl-[acp]. Tetradecanoyl-[acp] + NAD+ <=> trans-Tetradec-2-enoyl-[acp] + NADH + H+ (R04966, EC 1.3.1.9). Catalysed by enoyl-[acyl-carrier protein] reductase I: CH06BL_06290, CH06BL_14440. Alternatively: Tetradecanoyl-[acp] + NADP+ <=> trans-Tetradec-2-enoyl-[acp] + NADPH + H+ (R04967, EC 1.3.1.10). Catalysed by enoyl-[acyl-carrier protein] reductase I: CH06BL_06290, CH06BL_14440.
Step 25: Tetradecanoyl-[acp] + Malonyl-[acyl-carrier protein] <=> 3-Oxohexadecanoyl-[acp]. Tetradecanoyl-[acp] + Malonyl-[acyl-carrier protein] <=> 3-Oxohexadecanoyl-[acp] + CO2 + Acyl-carrier protein (R04968, EC 2.3.1.179, 2.3.1.41). Catalysed by 3-oxoacyl-[acyl-carrier-protein] synthase I: fabB, CH06BL_35380; 3-oxoacyl-[acyl-carrier-protein] synthase II: CH06BL_11060, CH06BL_35350.
Step 26: 3-Oxohexadecanoyl-[acp] <=> (3R)-3-Hydroxypalmitoyl-[acyl-carrier protein]. (3R)-3-Hydroxypalmitoyl-[acyl-carrier protein] + NADP+ <=> 3-Oxohexadecanoyl-[acp] + NADPH + H+ (R04543, EC 1.1.1.100). Catalysed by 3-oxoacyl-[acyl-carrier protein] reductase: speA, fabG, CH06BL_23370, CH06BL_33880.
Step 27: (3R)-3-Hydroxypalmitoyl-[acyl-carrier protein] <=> trans-Hexadec-2-enoyl-[acp]. (3R)-3-Hydroxypalmitoyl-[acyl-carrier protein] <=> trans-Hexadec-2-enoyl-[acp] + H2O (R04544, EC 4.2.1.59). Catalysed by 3-hydroxyacyl-[acyl-carrier-protein] dehydratase: fabZ, CH06BL_35460.
Step 28: trans-Hexadec-2-enoyl-[acp] <=> Hexadecanoyl-[acp]. Hexadecanoyl-[acp] + NAD+ <=> trans-Hexadec-2-enoyl-[acp] + NADH + H+ (R04969, EC 1.3.1.9). Catalysed by enoyl-[acyl-carrier protein] reductase I: CH06BL_06290, CH06BL_14440. Alternatively: Hexadecanoyl-[acp] + NADP+ <=> trans-Hexadec-2-enoyl-[acp] + NADPH + H+ (R04970, EC 1.3.1.10). Catalysed by enoyl-[acyl-carrier protein] reductase I: CH06BL_06290, CH06BL_14440.

beta-Oxidation (module M00087, complete in this genome):
Step 1: Palmitoyl-CoA <=> trans-Hexadec-2-enoyl-CoA. Palmitoyl-CoA + FAD <=> trans-Hexadec-2-enoyl-CoA + FADH2 (R01279, EC 1.3.8.7, 1.3.99.-). Catalysed by acyl-CoA dehydrogenase: CH06BL_33620; acyl-CoA dehydrogenase: fadE (CH06BL_24280).
Step 2: trans-Hexadec-2-enoyl-CoA <=> (S)-3-Hydroxyhexadecanoyl-CoA. (S)-3-Hydroxyhexadecanoyl-CoA <=> trans-Hexadec-2-enoyl-CoA + H2O (R04738, EC 4.2.1.17). Catalysed by enoyl-CoA hydratase: CH06BL_41430.
Step 3: (S)-3-Hydroxyhexadecanoyl-CoA <=> 3-Oxopalmitoyl-CoA. (S)-3-Hydroxyhexadecanoyl-CoA + NAD+ <=> 3-Oxopalmitoyl-CoA + NADH + H+ (R04737, EC 1.1.1.35). Catalysed by 3-hydroxyacyl-CoA dehydrogenase: fadB (CH06BL_24250).
Step 4: 3-Oxopalmitoyl-CoA <=> Tetradecanoyl-CoA + Acetyl-CoA. Tetradecanoyl-CoA + Acetyl-CoA <=> CoA + 3-Oxopalmitoyl-CoA (R03991, EC 2.3.1.16). Catalysed by acetyl-CoA acyltransferase: CH06BL_24240.
Step 5: Tetradecanoyl-CoA <=> trans-Tetradec-2-enoyl-CoA. Tetradecanoyl-CoA + FAD <=> trans-Tetradec-2-enoyl-CoA + FADH2 (R03990, EC 1.3.8.7, 1.3.99.-). Catalysed by acyl-CoA dehydrogenase: CH06BL_33620; acyl-CoA dehydrogenase: fadE.
Step 6: trans-Tetradec-2-enoyl-CoA <=> (S)-3-Hydroxytetradecanoyl-CoA. (S)-3-Hydroxytetradecanoyl-CoA <=> trans-Tetradec-2-enoyl-CoA + H2O (R04740, EC 4.2.1.17). Catalysed by enoyl-CoA hydratase: CH06BL_41430.
Step 7: (S)-3-Hydroxytetradecanoyl-CoA <=> 3-Oxotetradecanoyl-CoA. (S)-3-Hydroxytetradecanoyl-CoA + NAD+ <=> 3-Oxotetradecanoyl-CoA + NADH (R04739, EC 1.1.1.35). Catalysed by 3-hydroxyacyl-CoA dehydrogenase: fadB.
Step 8: 3-Oxotetradecanoyl-CoA <=> Lauroyl-CoA + Acetyl-CoA. Lauroyl-CoA + Acetyl-CoA <=> CoA + 3-Oxotetradecanoyl-CoA (R03858, EC 2.3.1.16). Catalysed by acetyl-CoA acyltransferase: CH06BL_24240.
Step 9: Lauroyl-CoA <=> 2-trans-Dodecenoyl-CoA. Lauroyl-CoA + FAD <=> 2-trans-Dodecenoyl-CoA + FADH2 (R03857, EC 1.3.8.7, 1.3.99.-). Catalysed by acyl-CoA dehydrogenase: CH06BL_33620; acyl-CoA dehydrogenase: fadE.
Step 10: 2-trans-Dodecenoyl-CoA <=> (S)-3-Hydroxydodecanoyl-CoA. (S)-3-Hydroxydodecanoyl-CoA <=> 2-trans-Dodecenoyl-CoA + H2O (R04170, EC 4.2.1.17). Catalysed by enoyl-CoA hydratase: CH06BL_41430.
Step 11: (S)-3-Hydroxydodecanoyl-CoA <=> 3-Oxododecanoyl-CoA. (S)-3-Hydroxydodecanoyl-CoA + NAD+ <=> 3-Oxododecanoyl-CoA + NADH + H+ (R04741, EC 1.1.1.35). Catalysed by 3-hydroxyacyl-CoA dehydrogenase: fadB.
Step 12: 3-Oxododecanoyl-CoA <=> Decanoyl-CoA + Acetyl-CoA. Decanoyl-CoA + Acetyl-CoA <=> CoA + 3-Oxododecanoyl-CoA (R04742, EC 2.3.1.16). Catalysed by acetyl-CoA acyltransferase: CH06BL_24240.
Step 13: Decanoyl-CoA <=> trans-Dec-2-enoyl-CoA. Decanoyl-CoA + FAD <=> trans-Dec-2-enoyl-CoA + FADH2 (R04754, EC 1.3.8.7, 1.3.99.-). Catalysed by acyl-CoA dehydrogenase: CH06BL_33620; acyl-CoA dehydrogenase: fadE.
Step 14: trans-Dec-2-enoyl-CoA <=> (S)-Hydroxydecanoyl-CoA. (S)-Hydroxydecanoyl-CoA <=> trans-Dec-2-enoyl-CoA + H2O (R04744, EC 4.2.1.17). Catalysed by enoyl-CoA hydratase: CH06BL_41430.
Step 15: (S)-Hydroxydecanoyl-CoA <=> 3-Oxodecanoyl-CoA. (S)-Hydroxydecanoyl-CoA + NAD+ <=> 3-Oxodecanoyl-CoA + NADH + H+ (R04743, EC 1.1.1.35). Catalysed by 3-hydroxyacyl-CoA dehydrogenase: fadB.
Step 16: 3-Oxodecanoyl-CoA <=> Octanoyl-CoA + Acetyl-CoA. Octanoyl-CoA + Acetyl-CoA <=> CoA + 3-Oxodecanoyl-CoA (R03778, EC 2.3.1.16). Catalysed by acetyl-CoA acyltransferase: CH06BL_24240.
Step 17: Octanoyl-CoA <=> trans-Oct-2-enoyl-CoA. Octanoyl-CoA + FAD <=> trans-Oct-2-enoyl-CoA + FADH2 (R03777, EC 1.3.8.7, 1.3.99.-). Catalysed by acyl-CoA dehydrogenase: CH06BL_33620; acyl-CoA dehydrogenase: fadE.
Step 18: trans-Oct-2-enoyl-CoA <=> (S)-3-Hydroxyoctanoyl-CoA. (S)-3-Hydroxyoctanoyl-CoA <=> trans-Oct-2-enoyl-CoA + H2O (R04746, EC 4.2.1.17). Catalysed by enoyl-CoA hydratase: CH06BL_41430.
Step 19: (S)-3-Hydroxyoctanoyl-CoA <=> 3-Oxooctanoyl-CoA. (S)-3-Hydroxyoctanoyl-CoA + NAD+ <=> 3-Oxooctanoyl-CoA + NADH + H+ (R04745, EC 1.1.1.35). Catalysed by 3-hydroxyacyl-CoA dehydrogenase: fadB.
Step 20: 3-Oxooctanoyl-CoA <=> Hexanoyl-CoA + Acetyl-CoA. Hexanoyl-CoA + Acetyl-CoA <=> CoA + 3-Oxooctanoyl-CoA (R04747, EC 2.3.1.16). Catalysed by acetyl-CoA acyltransferase: CH06BL_24240.
Step 21: Hexanoyl-CoA <=> trans-Hex-2-enoyl-CoA. Hexanoyl-CoA + FAD <=> trans-Hex-2-enoyl-CoA + FADH2 (R04751, EC 1.3.8.7, 1.3.99.-). Catalysed by acyl-CoA dehydrogenase: CH06BL_33620; acyl-CoA dehydrogenase: fadE.
Step 22: trans-Hex-2-enoyl-CoA <=> (S)-Hydroxyhexanoyl-CoA. (S)-Hydroxyhexanoyl-CoA <=> trans-Hex-2-enoyl-CoA + H2O (R04749, EC 4.2.1.17). Catalysed by enoyl-CoA hydratase: CH06BL_41430.
Step 23: (S)-Hydroxyhexanoyl-CoA <=> 3-Oxohexanoyl-CoA. (S)-Hydroxyhexanoyl-CoA + NAD+ <=> 3-Oxohexanoyl-CoA + NADH + H+ (R04748, EC 1.1.1.35). Catalysed by 3-hydroxyacyl-CoA dehydrogenase: fadB.
Step 24: 3-Oxohexanoyl-CoA <=> Butanoyl-CoA + Acetyl-CoA. Acetyl-CoA + Butanoyl-CoA <=> CoA + 3-Oxohexanoyl-CoA (R01177, EC 2.3.1.16, 2.3.1.9). Catalysed by acetyl-CoA C-acetyltransferase: atoB (CH06BL_17810), fadA (CH06BL_19740); acetyl-CoA acyltransferase: CH06BL_24240.
Step 25: Butanoyl-CoA <=> Crotonoyl-CoA. Butanoyl-CoA + FAD <=> FADH2 + Crotonoyl-CoA (R01175, EC 1.3.8.7, 1.3.99.-). Catalysed by acyl-CoA dehydrogenase: CH06BL_33620; acyl-CoA dehydrogenase: fadE.
Step 26: Crotonoyl-CoA <=> (S)-3-Hydroxybutanoyl-CoA. (S)-3-Hydroxybutanoyl-CoA <=> Crotonoyl-CoA + H2O (R03026, EC 4.2.1.17). Catalysed by enoyl-CoA hydratase: CH06BL_41430.
Step 27: (S)-3-Hydroxybutanoyl-CoA <=> Acetoacetyl-CoA. (S)-3-Hydroxybutanoyl-CoA + NAD+ <=> Acetoacetyl-CoA + NADH + H+ (R01975, EC 1.1.1.35). Catalysed by 3-hydroxyacyl-CoA dehydrogenase: fadB.
Step 28: Acetoacetyl-CoA <=> Acetyl-CoA. 2 Acetyl-CoA <=> CoA + Acetoacetyl-CoA (R00238, EC 2.3.1.16, 2.3.1.9). Catalysed by acetyl-CoA C-acetyltransferase: atoB, fadA; acetyl-CoA acyltransferase: CH06BL_24240.

Tetrahydrofolate biosynthesis, GTP => THF (module M00126, complete in this genome):
Step 1: GTP <=> Formamidopyrimidine nucleoside triphosphate. GTP + H2O <=> Formamidopyrimidine nucleoside triphosphate (R00428, EC 3.5.4.16). Catalysed by GTP cyclohydrolase IA: folE (CH06BL_13450), folE (CH06BL_31340); GTP cyclohydrolase IB: folE2 (CH06BL_12680).
Step 2: Formamidopyrimidine nucleoside triphosphate <=> 2,5-Diaminopyrimidine nucleoside triphosphate. Formamidopyrimidine nucleoside triphosphate + H2O <=> 2,5-Diaminopyrimidine nucleoside triphosphate + Formate (R05046, EC 3.5.4.16). Catalysed by GTP cyclohydrolase IA: folE; GTP cyclohydrolase IB: folE2.
Step 3: 2,5-Diaminopyrimidine nucleoside triphosphate <=> 2,5-Diamino-6-(5'-triphosphoryl-3',4'-trihydroxy-2'-oxopentyl)-amino-4-oxopyrimidine (R05048, EC 3.5.4.16). Catalysed by GTP cyclohydrolase IA: folE; GTP cyclohydrolase IB: folE2.
Step 4: 2,5-Diamino-6-(5'-triphosphoryl-3',4'-trihydroxy-2'-oxopentyl)-amino-4-oxopyrimidine <=> 7,8-Dihydroneopterin 3'-triphosphate. 7,8-Dihydroneopterin 3'-triphosphate + H2O <=> 2,5-Diamino-6-(5'-triphosphoryl-3',4'-trihydroxy-2'-oxopentyl)-amino-4-oxopyrimidine (R04639, EC 3.5.4.16). Catalysed by GTP cyclohydrolase IA: folE; GTP cyclohydrolase IB: folE2.
Step 5: 7,8-Dihydroneopterin 3'-triphosphate <=> Dihydroneopterin phosphate. 7,8-Dihydroneopterin 3'-triphosphate + H2O <=> Dihydroneopterin phosphate + Diphosphate (R04638, EC 3.6.1.67). Catalysed by dihydroneopterin triphosphate diphosphatase: ntpA (CH06BL_20900).
Step 6: Dihydroneopterin phosphate <=> 7,8-Dihydroneopterin. Reaction R04621. No gene is listed for this step.
Alternative to steps 5-6: 7,8-Dihydroneopterin 3'-triphosphate <=> 7,8-Dihydroneopterin. 7,8-Dihydroneopterin 3'-triphosphate + 3 H2O <=> 7,8-Dihydroneopterin + 3 Orthophosphate (R04620, EC 3.1.3.1). Catalysed by alkaline phosphatase: CH06BL_30390, CH06BL_30400; alkaline phosphatase D: phoD (CH06BL_02900), eddA (CH06BL_25900).
Step 7: 7,8-Dihydroneopterin <=> 6-(Hydroxymethyl)-7,8-dihydropterin. 7,8-Dihydroneopterin <=> Glycolaldehyde + 6-(Hydroxymethyl)-7,8-dihydropterin (R03504, EC 4.1.2.25). Catalysed by 7,8-dihydroneopterin aldolase/epimerase/oxygenase: folB (CH06BL_06920).
Step 8: 6-(Hydroxymethyl)-7,8-dihydropterin <=> 6-Hydroxymethyl-7,8-dihydropterin diphosphate. ATP + 6-(Hydroxymethyl)-7,8-dihydropterin <=> AMP + 6-Hydroxymethyl-7,8-dihydropterin diphosphate (R03503, EC 2.7.6.3). Catalysed by 2-amino-4-hydroxy-6-hydroxymethyldihydropteridine diphosphokinase: folK (CH06BL_14580).
Step 9: From the product of step 7: 6-(Hydroxymethyl)-7,8-dihydropterin <=> Dihydropteroate. 6-(Hydroxymethyl)-7,8-dihydropterin + 4-Aminobenzoate <=> Dihydropteroate + H2O (R03066, EC 2.5.1.15). Catalysed by dihydropteroate synthase: folP (CH06BL_38840).
Step 10: From the product of step 8: 6-Hydroxymethyl-7,8-dihydropterin diphosphate <=> Dihydropteroate. 6-Hydroxymethyl-7,8-dihydropterin diphosphate + 4-Aminobenzoate <=> Diphosphate + Dihydropteroate (R03067, EC 2.5.1.15). Catalysed by dihydropteroate synthase: folP.
Step 11: Dihydropteroate <=> Dihydrofolate. ATP + Dihydropteroate + L-Glutamate <=> ADP + Orthophosphate + Dihydrofolate (R02237, EC 6.3.2.12, 6.3.2.17). Catalysed by dihydrofolate synthase / folylpolyglutamate synthase: CH06BL_22990.
Step 12: Dihydrofolate <=> Tetrahydrofolate. Tetrahydrofolate + NAD+ <=> Dihydrofolate + NADH + H+ (R00936, EC 1.5.1.3). Catalysed by dihydrofolate reductase: folA (CH06BL_36130). Alternatively: Tetrahydrofolate + NADP+ <=> Dihydrofolate + NADPH + H+ (R00939, EC 1.5.1.3). Catalysed by dihydrofolate reductase: folA.

De novo purine biosynthesis, PRPP + glutamine => IMP (module M00048, complete in this genome):
Step 1: 5-Phospho-alpha-D-ribose 1-diphosphate + L-Glutamine <=> 5-Phosphoribosylamine. 5-Phosphoribosylamine + Diphosphate + L-Glutamate <=> L-Glutamine + 5-Phospho-alpha-D-ribose 1-diphosphate + H2O (R01072, EC 2.4.2.14). Catalysed by amidophosphoribosyltransferase: purF (CH06BL_22960).
Step 2: 5-Phosphoribosylamine <=> 5'-Phosphoribosylglycinamide. ATP + 5-Phosphoribosylamine + Glycine <=> ADP + Orthophosphate + 5'-Phosphoribosylglycinamide (R04144, EC 6.3.4.13). Catalysed by phosphoribosylamine---glycine ligase: purD (CH06BL_44250).
Step 3: 5'-Phosphoribosylglycinamide <=> 5'-Phosphoribosyl-N-formylglycinamide. 10-Formyltetrahydrofolate + 5'-Phosphoribosylglycinamide <=> Tetrahydrofolate + 5'-Phosphoribosyl-N-formylglycinamide (R04325, EC 2.1.2.2). Catalysed by phosphoribosylglycinamide formyltransferase 1: purN (CH06BL_08160). Alternatively: Formate + ATP + 5'-Phosphoribosylglycinamide <=> ADP + Orthophosphate + 5'-Phosphoribosyl-N-formylglycinamide (R06974, EC 6.3.1.21). Catalysed by phosphoribosylglycinamide formyltransferase 2: purT (CH06BL_06880).
Step 4: 5'-Phosphoribosyl-N-formylglycinamide <=> 2-(Formamido)-N1-(5'-phosphoribosyl)acetamidine. ATP + 5'-Phosphoribosyl-N-formylglycinamide + L-Glutamine + H2O <=> ADP + Orthophosphate + 2-(Formamido)-N1-(5'-phosphoribosyl)acetamidine + L-Glutamate (R04463, EC 6.3.5.3). Catalysed by phosphoribosylformylglycinamidine synthase: purL (CH06BL_25080).
Step 5: 2-(Formamido)-N1-(5'-phosphoribosyl)acetamidine <=> Aminoimidazole ribotide. ATP + 2-(Formamido)-N1-(5'-phosphoribosyl)acetamidine <=> ADP + Orthophosphate + Aminoimidazole ribotide (R04208, EC 6.3.3.1). Catalysed by phosphoribosylformylglycinamidine cyclo-ligase: purM (CH06BL_08180).
Step 6: Aminoimidazole ribotide <=> 5-Carboxyamino-1-(5-phospho-D-ribosyl)imidazole. ATP + Aminoimidazole ribotide + HCO3- <=> ADP + Orthophosphate + 5-Carboxyamino-1-(5-phospho-D-ribosyl)imidazole (R07404, EC 6.3.4.18). Catalysed by 5-(carboxyamino)imidazole ribonucleotide synthase: purK (CH06BL_00780).
Step 7: 5-Carboxyamino-1-(5-phospho-D-ribosyl)imidazole <=> 1-(5-Phospho-D-ribosyl)-5-amino-4-imidazolecarboxylate (R07405, EC 5.4.99.18). Catalysed by 5-(carboxyamino)imidazole ribonucleotide mutase: purE (CH06BL_00790).
Step 8: 1-(5-Phospho-D-ribosyl)-5-amino-4-imidazolecarboxylate <=> 1-(5'-Phosphoribosyl)-5-amino-4-(N-succinocarboxamide)-imidazole. ATP + 1-(5-Phospho-D-ribosyl)-5-amino-4-imidazolecarboxylate + L-Aspartate <=> ADP + Orthophosphate + 1-(5'-Phosphoribosyl)-5-amino-4-(N-succinocarboxamide)-imidazole (R04591, EC 6.3.2.6). Catalysed by phosphoribosylaminoimidazole-succinocarboxamide synthase: purC (CH06BL_00750).
Step 9: 1-(5'-Phosphoribosyl)-5-amino-4-(N-succinocarboxamide)-imidazole <=> 1-(5'-Phosphoribosyl)-5-amino-4-imidazolecarboxamide. 1-(5'-Phosphoribosyl)-5-amino-4-(N-succinocarboxamide)-imidazole <=> Fumarate + 1-(5'-Phosphoribosyl)-5-amino-4-imidazolecarboxamide (R04559, EC 4.3.2.2). Catalysed by adenylosuccinate lyase: CH06BL_39240.
Step 10: 1-(5'-Phosphoribosyl)-5-amino-4-imidazolecarboxamide <=> 1-(5'-Phosphoribosyl)-5-formamido-4-imidazolecarboxamide. 10-Formyltetrahydrofolate + 1-(5'-Phosphoribosyl)-5-amino-4-imidazolecarboxamide <=> Tetrahydrofolate + 1-(5'-Phosphoribosyl)-5-formamido-4-imidazolecarboxamide (R04560, EC 2.1.2.3). Catalysed by phosphoribosylaminoimidazolecarboxamide formyltransferase / IMP cyclohydrolase: purH (CH06BL_44270).
Step 11: 1-(5'-Phosphoribosyl)-5-formamido-4-imidazolecarboxamide <=> IMP. IMP + H2O <=> 1-(5'-Phosphoribosyl)-5-formamido-4-imidazolecarboxamide (R01127, EC 3.5.4.10). Catalysed by phosphoribosylaminoimidazolecarboxamide formyltransferase / IMP cyclohydrolase: purH.

Citrate cycle (TCA cycle, Krebs cycle) (module M00009, complete in this genome):
Step 1: Acetyl-CoA + Oxaloacetate <=> Citrate. Citrate + CoA <=> Acetyl-CoA + H2O + Oxaloacetate (R00351, EC 2.3.3.1, 2.3.3.5). Catalysed by citrate synthase: gltA (CH06BL_07340); 2-methylcitrate synthase: prpC (CH06BL_18860).
Step 2: Citrate <=> Isocitrate. Citrate <=> cis-Aconitate + H2O (R01325, EC 4.2.1.3). Catalysed by aconitate hydratase 2 / 2-methylisocitrate dehydratase: acnB (CH06BL_23260); aconitate hydratase A / 2-methylisocitrate dehydratase: citB (CH06BL_19280). Then: Isocitrate <=> cis-Aconitate + H2O (R01900, EC 4.2.1.3). Catalysed by aconitate hydratase 2 / 2-methylisocitrate dehydratase: acnB; aconitate hydratase A / 2-methylisocitrate dehydratase: citB. Alternatively: Citrate <=> Isocitrate (R01324, EC 4.2.1.3). Catalysed by aconitate hydratase 2 / 2-methylisocitrate dehydratase: acnB; aconitate hydratase A / 2-methylisocitrate dehydratase: citB.
Step 3: Isocitrate <=> 2-Oxoglutarate. Isocitrate + NADP+ <=> Oxalosuccinate + NADPH + H+ (R01899, EC 1.1.1.42). Catalysed by isocitrate dehydrogenase: icd2 (CH06BL_36110), icd (CH06BL_36120). Then: Oxalosuccinate <=> 2-Oxoglutarate + CO2 (R00268, EC 1.1.1.42). Catalysed by isocitrate dehydrogenase: icd2, icd. Alternatively: Isocitrate + NADP+ <=> 2-Oxoglutarate + CO2 + NADPH + H+ (R00267, EC 1.1.1.42). Catalysed by isocitrate dehydrogenase: icd2, icd.
Step 4: 2-Oxoglutarate + Enzyme N6-(lipoyl)lysine => [Dihydrolipoyllysine-residue succinyltransferase] S-succinyldihydrolipoyllysine. 2-Oxoglutarate + Thiamin diphosphate <=> 3-Carboxy-1-hydroxypropyl-ThPP + CO2 (R00621, EC 1.2.4.2). Catalysed by 2-oxoglutarate dehydrogenase E1 component: sucA (CH06BL_07350). Then: 3-Carboxy-1-hydroxypropyl-ThPP + Enzyme N6-(lipoyl)lysine <=> [Dihydrolipoyllysine-residue succinyltransferase] S-succinyldihydrolipoyllysine + Thiamin diphosphate (R03316, EC 1.2.4.2). Catalysed by 2-oxoglutarate dehydrogenase E1 component: sucA. Alternatively: 2-Oxoglutarate + Enzyme N6-(lipoyl)lysine <=> [Dihydrolipoyllysine-residue succinyltransferase] S-succinyldihydrolipoyllysine + CO2 (R01700, EC 1.2.4.2). Catalysed by 2-oxoglutarate dehydrogenase E1 component: sucA.
Step 5: [Dihydrolipoyllysine-residue succinyltransferase] S-succinyldihydrolipoyllysine => Succinyl-CoA + Enzyme N6-(dihydrolipoyl)lysine. Succinyl-CoA + Enzyme N6-(dihydrolipoyl)lysine <=> CoA + [Dihydrolipoyllysine-residue succinyltransferase] S-succinyldihydrolipoyllysine (R02570, EC 2.3.1.61). Catalysed by 2-oxoglutarate dehydrogenase E2 component (dihydrolipoamide succinyltransferase): sucB (CH06BL_07360).
Step 6: Enzyme N6-(dihydrolipoyl)lysine <=> Enzyme N6-(lipoyl)lysine. Enzyme N6-(dihydrolipoyl)lysine + NAD+ <=> Enzyme N6-(lipoyl)lysine + NADH + H+ (R07618, EC 1.8.1.4). Catalysed by dihydrolipoyl dehydrogenase: CH06BL_07380, CH06BL_17060, CH06BL_44360.
Step 7: Succinyl-CoA <=> Succinate. ATP + Succinate + CoA <=> ADP + Orthophosphate + Succinyl-CoA (R00405, EC 6.2.1.5). Catalysed by succinyl-CoA synthetase alpha subunit: CH06BL_07400; succinyl-CoA synthetase beta subunit: sucC (CH06BL_07390).
Step 8: Succinate <=> Fumarate. Quinone + Succinate <=> Hydroquinone + Fumarate (R02164, EC 1.3.5.1). Catalysed by succinate dehydrogenase flavoprotein subunit: CH06BL_07310; succinate dehydrogenase iron-sulfur subunit: sdhB (CH06BL_07320); succinate dehydrogenase cytochrome b subunit: sdhC (CH06BL_07290); succinate dehydrogenase membrane anchor subunit: sdhD (CH06BL_07300); succinate dehydrogenase flavoprotein subunit: frdA (CH06BL_31700); succinate dehydrogenase iron-sulfur subunit: CH06BL_31690; succinate dehydrogenase subunit C: CH06BL_31680; succinate dehydrogenase subunit D: CH06BL_31670.
Step 9: Fumarate <=> (S)-Malate. (S)-Malate <=> Fumarate + H2O (R01082, EC 4.2.1.2). Catalysed by fumarate hydratase, class I: fumB (CH06BL_12600); fumarate hydratase, class II: fumC (CH06BL_19270).
Step 10: (S)-Malate <=> Oxaloacetate. (S)-Malate + NAD+ <=> Oxaloacetate + NADH + H+ (R00342, EC 1.1.1.37). Catalysed by malate dehydrogenase: mdh (CH06BL_07270).

Heme biosynthesis, plants and bacteria, glutamate => heme (module M00121, complete in this genome):
Step 1: L-Glutamate <=> L-Glutamyl-tRNA(Glu). tRNA(Glu) + L-Glutamate + ATP <=> L-Glutamyl-tRNA(Glu) + Diphosphate + AMP (R05578, EC 6.1.1.17). Catalysed by glutamyl-tRNA synthetase: gltX (CH06BL_27600).
Step 2: L-Glutamyl-tRNA(Glu) <=> (S)-4-Amino-5-oxopentanoate. L-Glutamyl-tRNA(Glu) + NADPH + H+ <=> (S)-4-Amino-5-oxopentanoate + tRNA(Glu) + NADP+ (R04109, EC 1.2.1.70). Catalysed by glutamyl-tRNA reductase: hemA (CH06BL_47270).
Step 3: (S)-4-Amino-5-oxopentanoate <=> 5-Aminolevulinate. 5-Aminolevulinate <=> (S)-4-Amino-5-oxopentanoate (R02272, EC 5.4.3.8). Catalysed by glutamate-1-semialdehyde 2,1-aminomutase: CH06BL_24520, hemL (CH06BL_45080).
Step 4: 5-Aminolevulinate <=> Porphobilinogen. 2 5-Aminolevulinate <=> Porphobilinogen + 2 H2O (R00036, EC 4.2.1.24). Catalysed by porphobilinogen synthase: hemB (CH06BL_09190).
Step 5: Porphobilinogen <=> Hydroxymethylbilane. 4 Porphobilinogen + H2O <=> Hydroxymethylbilane + 4 Ammonia (R00084, EC 2.5.1.61). Catalysed by hydroxymethylbilane synthase: hemC (CH06BL_45150).
Step 6: Hydroxymethylbilane <=> Uroporphyrinogen III. Hydroxymethylbilane <=> Uroporphyrinogen III + H2O (R03165, EC 4.2.1.75). Catalysed by uroporphyrinogen-III synthase: hemD (CH06BL_45160).
Step 7: Uroporphyrinogen III <=> Coproporphyrinogen III. Uroporphyrinogen III <=> Coproporphyrinogen III + 4 CO2 (R03197, EC 4.1.1.37). Catalysed by uroporphyrinogen decarboxylase: hemE (CH06BL_35600).
Step 8: Coproporphyrinogen III <=> Protoporphyrinogen IX. Coproporphyrinogen III + Oxygen <=> Protoporphyrinogen IX + 2 CO2 + 2 H2O (R03220, EC 1.3.3.3). Catalysed by coproporphyrinogen III oxidase: hemF (CH06BL_41680). Alternatively: Coproporphyrinogen III + 2 S-Adenosyl-L-methionine <=> Protoporphyrinogen IX + 2 CO2 + 2 L-Methionine + 2 5'-Deoxyadenosine (R06895, EC 1.3.98.3). Catalysed by oxygen-independent coproporphyrinogen III oxidase: CH06BL_35990.
